Cardiolipin Biosynthesis CL(18:1(9Z)/22:5(4Z,7Z,10Z,13Z,16Z)/22:5(4Z,7Z,10Z,13Z,16Z)/14:0) (SMP0216054)

Organism: Homo sapiens
Category: Metabolite Pathway / Metabolic

Summary:
Cardiolipin (CL) is an important component of the inner mitochondrial membrane where it constitutes about 20% of the total lipid composition. It is essential for the optimal function of numerous enzymes that are involved in mitochondrial energy metabolism (Wikipedia). Cardiolipin biosynthesis occurs mainly in the mitochondria, but there also exists an alternative synthesis route for CDP-diacylglycerol that takes place in the endoplasmic reticulum. This second route may supplement this pathway. All membrane-localized enzymes are coloured dark green in the image. First, dihydroxyacetone phosphate (or glycerone phosphate) from glycolysis is used by the cytosolic enzyme glycerol-3-phosphate dehydrogenase [NAD(+)] to synthesize sn-glycerol 3-phosphate. Second, the mitochondrial outer membrane enzyme glycerol-3-phosphate acyltransferase esterifies an acyl-group to the sn-1 position of sn-glycerol 3-phosphate to form 1-acyl-sn-glycerol 3-phosphate (lysophosphatidic acid or LPA). Third, the enzyme 1-acyl-sn-glycerol-3-phosphate acyltransferase converts LPA into phosphatidic acid (PA or 1,2-diacyl-sn-glycerol 3-phosphate) by esterifying an acyl-group to the sn-2 position of the glycerol backbone. PA is then transferred to the inner mitochondrial membrane to continue cardiolipin synthesis. Fourth, magnesium-dependent phosphatidate cytidylyltransferase catalyzes the conversion of PA into CDP-diacylglycerol. Fifth, CDP-diacylglycerol--glycerol-3-phosphate 3-phosphatidyltransferase synthesizes phosphatidylglycerophosphate (PGP). Sixth, phosphatidylglycerophosphatase and protein-tyrosine phosphatase dephosphorylates PGP to form phosphatidylglycerol (PG). Last, cardiolipin synthase catalyzes the synthesis of cardiolipin by transferring a phosphatidyl group from a second CDP-diacylglycerol to PG. It requires a divalent metal cation cofactor.

Reactions among these elements:
1. Dihydroxyacetone phosphate + NADH => Glycerol 3-phosphate + NAD; catalysed by Glycerol-3-phosphate dehydrogenase [NAD(+)], cytoplasmic (GPD1)
2. Oleoyl-CoA + Glycerol 3-phosphate => Coenzyme A + LysoPA(18:1(9Z)/0:0); catalysed by Glycerol-3-phosphate acyltransferase (GPAM), glycerol-3-phosphate acyltransferase
3. LysoPA(18:1(9Z)/0:0) + Osbondoyl-CoA => PA(18:1(9Z)/22:5(4Z,7Z,10Z,13Z,16Z)) + Coenzyme A; catalysed by 1-Acyl-sn-glycerol-3-phosphate acyltransferase epsilon (AGPAT5)
4. Cytidine triphosphate + PA(18:1(9Z)/22:5(4Z,7Z,10Z,13Z,16Z)) => Pyrophosphate + CDP-DG(18:1(9Z)/22:5(4Z,7Z,10Z,13Z,16Z)); catalysed by Phosphatidate cytidylyltransferase 2 (CDS2)
5. CDP-DG(18:1(9Z)/22:5(4Z,7Z,10Z,13Z,16Z)) + Glycerol 3-phosphate => PGP(18:1(9Z)/22:5(4Z,7Z,10Z,13Z,16Z)) + Cytidine monophosphate; catalysed by CDP-diacylglycerol--glycerol-3-phosphate 3-phosphatidyltransferase, mitochondrial (PGS1)

Proteins:
Glycerol-3-phosphate dehydrogenase [NAD(+)], cytoplasmic (GPD1, P21695); 1-Acyl-sn-glycerol-3-phosphate acyltransferase epsilon (AGPAT5, Q9NUQ2); Phosphatidate cytidylyltransferase 2 (CDS2, O95674); CDP-diacylglycerol--glycerol-3-phosphate 3-phosphatidyltransferase, mitochondrial (PGS1, Q32NB8); Phosphatidylglycerophosphatase and protein-tyrosine phosphatase 1 (PTPMT1, Q8WUK0); Cardiolipin synthase (CRLS1, Q9UJA2); Glycerol-3-phosphate acyltransferase

Genes in the diagram:
GPAM

Metabolites:
CDP-DG(18:1(9Z)/22:5(4Z,7Z,10Z,13Z,16Z)); Coenzyme A; Cytidine monophosphate; Cytidine triphosphate; Dihydroxyacetone phosphate; Glycerol 3-phosphate; Hydrogen Ion; LysoPA(18:1(9Z)/0:0); NAD; NADH; Oleoyl-CoA; Osbondoyl-CoA; PA(18:1(9Z)/22:5(4Z,7Z,10Z,13Z,16Z)); PG(16:0/16:0); PGP(18:1(9Z)/22:5(4Z,7Z,10Z,13Z,16Z)); Phosphate; Pyrophosphate; Water

References:
PMID 16678169, PMID 21173190, PMID 22409430, PMID 18238778, PMID 16460752, PMID 24549054, PMID 7772607, PMID 14702039, PMID 17974005